One subsystem of AGORA2 Escherichia coli P0305260 11, a genome-scale metabolic model of Escherichia coli P0305260 11, version 2.01: 20 reactions and 11 genes.

1. adenosylcobinamide-phosphate synthase, EC 6.3.1.10
   adenosyl-cobyric acid + 1-Aminopropan-2-ol + ATP → Adenosyl cobinamide + ADP + proton + hydrogenphosphate  (cytosol)
   Genes: 1116085.3.1207.peg
   MetaNetX MNXR81553

2. Adenosyl cobinamide kinase, EC 2.7.1.156
   Adenosyl cobinamide + ATP → Adenosyl cobinamide phosphate + ADP + proton  (cytosol)
   Genes: ECP030526011_RS10990
   MetaNetX MNXR81559

3. Adenosyl cobinamide phosphate guanyltransferase, EC 2.7.1.156
   Adenosyl cobinamide phosphate + GTP + proton → Adenosine-GDP-cobinamide + Diphosphate  (cytosol)
   Genes: 1116085.3.2145_35.peg
   MetaNetX MNXR356

4. Adenosylcobalamin 5-phosphate synthase, EC 3.1.3.73
   Adenosine-GDP-cobinamide + N1-(alpha-D-ribosyl)-5,6-dimethylbenzimidazole → Adenosylcobalamin + GMP + proton  (cytosol)
   Genes: 1116085.3.2144_37.peg
   MetaNetX MNXR81563

5. cob(I)alamin adenosyltransferase, EC 2.5.1.17
   ATP + Cob(I)alamin + proton ⇌ Adenosylcobalamin + triphosphate(5-)  (cytosol)
   MetaNetX MNXR81874

6. Cobinamide adenyltransferase, EC 2.5.1.17
   ATP + Cobinamide + proton ⇌ Adenosyl cobinamide + triphosphate(5-)  (cytosol)
   Genes: ECP030526011_RS07215
   MetaNetX MNXR81868

7. Adenosyl cobinamide kinase (GTP), EC 2.7.1.156
   Adenosyl cobinamide + GTP → Adenosyl cobinamide phosphate + GDP + proton  (cytosol)
   Genes: ECP030526011_RS10990
   MetaNetX MNXR85460

8. adenosylcobinamide-phosphate synthase, EC 6.3.1.10
   adenosyl-cobyric acid + D-1-Aminopropan-2-ol O-phosphate + ATP → Adenosyl cobinamide phosphate + ADP + proton + hydrogenphosphate  (cytosol)
   Genes: 1116085.3.1207.peg
   MetaNetX MNXR469

9. precorrin-4 C11-methyltransferase, EC 2.1.1.133
   S-Adenosyl-L-methionine + cobalt-precorrin 4 → S-Adenosyl-L-homocysteine + cobalt-precorrin 5 + proton  (cytosol)
   MetaNetX MNXR68568

10. S adenosyl L methionine precorrin 1 C methyltransferase
   S-Adenosyl-L-methionine + Precorrin 1 ⇌ S-Adenosyl-L-homocysteine + dihydrosirohydrochlorin  (cytosol)
   Genes: ECP030526011_RS18140
   MetaNetX MNXR6043

11. S adenosyl L methionine uroporphyrinogen III C methyltransferase
   S-Adenosyl-L-methionine + Uroporphyrinogen III ⇌ S-Adenosyl-L-homocysteine + proton + Precorrin 1  (cytosol)
   Genes: ECP030526011_RS18140
   MetaNetX MNXR5475

12. sirohydrochlorin dehydrogenase (NAD), EC 1.3.1.76, 2.1.1.107
   dihydrosirohydrochlorin + Nicotinamide adenine dinucleotide → proton + Nicotinamide adenine dinucleotide - reduced + sirohydrochlorin  (cytosol)
   Genes: 1116085.3.3625_1.peg or 1116085.3.3625_1.peg
   MetaNetX MNXR69898

13. sirohydrochlorin ferrochelatase, EC 2.1.1.107, 1.3.1.76, 4.99.1.4
   Fe2+ + sirohydrochlorin → 3 proton + Siroheme  (cytosol)
   Genes: ECP030526011_RS18140
   MetaNetX MNXR69900

14. precorrin-5 C1-methyltransferase, EC 2.1.1.-
   S-Adenosyl-L-methionine + cobalt-precorrin 5 + Water → Acetaldehyde + S-Adenosyl-L-homocysteine + cobalt-precorrin 6 + proton  (cytosol)
   MetaNetX MNXR68569

15. Oxygen Independent coproporphyrinogen-III oxidase, EC 1.3.99.22
   2 S-Adenosyl-L-methionine + Coproporphyrinogen III → 2 Carbon dioxide + 2 5-Deoxyadenosine + 2 L-methionine + Protoporphyrinogen IX  (cytosol)
   Genes: ECP030526011_RS20725
   MetaNetX MNXR1273

16. protoporphyrinogen oxidase (anaerobic), EC 1.3.3.4
   3 Fumarate + Protoporphyrinogen IX → Protoporphyrin + 3 Succinate  (cytosol)
   Genes: ECP030526011_RS20655
   MetaNetX MNXR69778

17. cob(II)yrinic acid a,c-diamide reductase, EC 1.16.8.1
   2 Cob(II)yrinate a,c diamide + Nicotinamide adenine dinucleotide - reduced → 2 Cob(I)yrinate a,c diamide + proton + Nicotinamide adenine dinucleotide  (cytosol)
   MetaNetX MNXR71302

18. cob(I)yrinic acid a,c-diamide adenosyltransferase, EC 2.5.1.17
   ATP + Cob(I)yrinate a,c diamide + proton → Adenosyl cobyrinate diamide + triphosphate(5-)  (cytosol)
   Genes: 1116085.3.1412_29.peg
   MetaNetX MNXR82082

19. L threonine kinase, EC 2.7.1.177
   ATP + L-threonine → ADP + proton + L-Threonine O-3-phosphate  (cytosol)
   MetaNetX MNXR27465

20. alpha-ribazole 5-phosphate phosphatase, EC 3.1.3.-
   N1-(5-Phospho-alpha-D-ribosyl)-5,6-dimethylbenzimidazole + Water → hydrogenphosphate + N1-(alpha-D-ribosyl)-5,6-dimethylbenzimidazole  (cytosol)
   Genes: ECP030526011_RS03635
   MetaNetX MNXR4671

Genes: 1116085.3.2145_35.peg, 1116085.3.1207.peg, ECP030526011_RS10990, 1116085.3.2144_37.peg, ECP030526011_RS07215, ECP030526011_RS20725, 1116085.3.1412_29.peg, ECP030526011_RS18140, ECP030526011_RS20655, ECP030526011_RS03635, 1116085.3.3625_1.peg

Subsystem: Vitamin B12 metabolism